Cardiolipin Biosynthesis CL(20:2(11Z,14Z)/20:3(11Z,14Z,17Z)/18:1(9Z)/20:2(11Z,14Z)) (SMP0332860)

Organism: Mus musculus
Category: Metabolite Pathway / Metabolic

Description
Cardiolipin (CL) is an important component of the inner mitochondrial membrane where it constitutes about 20% of the total lipid composition. It is essential for the optimal function of numerous enzymes that are involved in mitochondrial energy metabolism (Wikipedia). Cardiolipin biosynthesis occurs mainly in the mitochondria, but there also exists an alternative synthesis route for CDP-diacylglycerol that takes place in the endoplasmic reticulum. This second route may supplement this pathway. All membrane-localized enzymes are coloured dark green in the image. First, dihydroxyacetone phosphate (or glycerone phosphate) from glycolysis is used by the cytosolic enzyme glycerol-3-phosphate dehydrogenase [NAD(+)] to synthesize sn-glycerol 3-phosphate. Second, the mitochondrial outer membrane enzyme glycerol-3-phosphate acyltransferase esterifies an acyl-group to the sn-1 position of sn-glycerol 3-phosphate to form 1-acyl-sn-glycerol 3-phosphate (lysophosphatidic acid or LPA). Third, the enzyme 1-acyl-sn-glycerol-3-phosphate acyltransferase converts LPA into phosphatidic acid (PA or 1,2-diacyl-sn-glycerol 3-phosphate) by esterifying an acyl-group to the sn-2 position of the glycerol backbone. PA is then transferred to the inner mitochondrial membrane to continue cardiolipin synthesis. Fourth, magnesium-dependent phosphatidate cytidylyltransferase catalyzes the conversion of PA into CDP-diacylglycerol. Fifth, CDP-diacylglycerol--glycerol-3-phosphate 3-phosphatidyltransferase synthesizes phosphatidylglycerophosphate (PGP). Sixth, phosphatidylglycerophosphatase and protein-tyrosine phosphatase dephosphorylates PGP to form phosphatidylglycerol (PG). Last, cardiolipin synthase catalyzes the synthesis of cardiolipin by transferring a phosphatidyl group from a second CDP-diacylglycerol to PG. It requires a divalent metal cation cofactor.

References
PMID 3027100, PMID 3755721, PMID 3015943, PMID 1721057, PMID 16682971, PMID 16141072